Cardiolipin Biosynthesis CL(18:1(11Z)/16:1(9Z)/18:1(11Z)/18:1(11Z)) (SMP0093929, PW094950)

Organism: Rattus norvegicus
Category: Metabolic

Steps:
1. NADH + Dihydroxyacetone phosphate + Hydrogen Ion => NAD + Glycerol 3-phosphate; catalyst: Glycerol-3-phosphate dehydrogenase [NAD(+)], cytoplasmic (Gpd1l)
2. Glycerol 3-phosphate + cis-Vaccenoyl-CoA => Coenzyme A + LPA(18:1(11Z)/0:0); catalyst: Glycerol-3-phosphate acyltransferase 2, mitochondrial (Gpat2)
3. Palmitoleyl-CoA + LPA(18:1(11Z)/0:0) => Coenzyme A + PA(18:1(11Z)/16:1(9Z)); catalyst: 1-acylglycerol-3-phosphate O-acyltransferase 1
4. Transport: PA(18:1(11Z)/16:1(9Z)) [Mitochondrial Outer Membrane] => PA(18:1(11Z)/16:1(9Z)) [Mitochondrial Inner Membrane]
5. Cytidine triphosphate + PA(18:1(11Z)/16:1(9Z)) => CDP-DG(18:1(11Z)/16:1(9Z)) + Pyrophosphate; catalyst: Phosphatidate cytidylyltransferase (Cds2); EC 2.7.7.41
6. CDP-DG(18:1(11Z)/16:1(9Z)) + Glycerol 3-phosphate => Cytidine monophosphate + PGP(18:1(11Z)/16:1(9Z)); catalyst: CDP-diacylglycerol--glycerol-3-phosphate 3-phosphatidyltransferase (Pgs1); EC 2.7.8.5
7. Water + PGP(18:1(11Z)/16:1(9Z)) => PG(18:1(11Z)/16:1(9Z)) + Phosphate; catalyst: Phosphatidylglycerophosphatase and protein-tyrosine phosphatase 1 (Ptpmt1)
8. PG(18:1(11Z)/16:1(9Z)) + CDP-DG(18:1(11Z)/18:1(11Z)) => CL(18:1(11Z)/16:1(9Z)/18:1(11Z)/18:1(11Z)) + Cytidine monophosphate; catalyst: Cardiolipin synthase (CMP-forming) (Crls1)

Linked pathways:
Glycolysis via Dihydroxyacetone phosphate

Proteins:
Phosphatidate cytidylyltransferase (Cds2, G3V8W2); Phosphatidylglycerophosphatase and protein-tyrosine phosphatase 1 (Ptpmt1, G3V7B6); CDP-diacylglycerol--glycerol-3-phosphate 3-phosphatidyltransferase (Pgs1, D4A5W8); Cardiolipin synthase (CMP-forming) (Crls1, Q5U2V5); Glycerol-3-phosphate dehydrogenase [NAD(+)] (Gpd1l, D3ZAP9); Glycerol-3-phosphate acyltransferase 2, mitochondrial (Gpat2, D3ZI76); 1-acylglycerol-3-phosphate O-acyltransferase 1

Metabolites:
CDP-DG(18:1(11Z)/16:1(9Z)); CDP-DG(18:1(11Z)/18:1(11Z)); CL(18:1(11Z)/16:1(9Z)/18:1(11Z)/18:1(11Z)); Coenzyme A; Cytidine monophosphate; Cytidine triphosphate; Dihydroxyacetone phosphate; Glycerol 3-phosphate; Hydrogen Ion; LPA(18:1(11Z)/0:0); NAD; NADH; PA(18:1(11Z)/16:1(9Z)); PG(18:1(11Z)/16:1(9Z)); PGP(18:1(11Z)/16:1(9Z)); Palmitoleyl-CoA; Phosphate; Pyrophosphate; Water; cis-Vaccenoyl-CoA

Description:
Cardiolipin (CL) is an important component of the inner mitochondrial membrane where it constitutes about 20% of the total lipid composition. It is essential for the optimal function of numerous enzymes that are involved in mitochondrial energy metabolism (Wikipedia). Cardiolipin biosynthesis occurs mainly in the mitochondria, but there also exists an alternative synthesis route for CDP-diacylglycerol that takes place in the endoplasmic reticulum. This second route may supplement this pathway. All membrane-localized enzymes are coloured dark green in the image. First, dihydroxyacetone phosphate (or glycerone phosphate) from glycolysis is used by the cytosolic enzyme glycerol-3-phosphate dehydrogenase [NAD(+)] to synthesize sn-glycerol 3-phosphate. Second, the mitochondrial outer membrane enzyme glycerol-3-phosphate acyltransferase esterifies an acyl-group to the sn-1 position of sn-glycerol 3-phosphate to form 1-acyl-sn-glycerol 3-phosphate (lysophosphatidic acid or LPA). Third, the enzyme 1-acyl-sn-glycerol-3-phosphate acyltransferase converts LPA into phosphatidic acid (PA or 1,2-diacyl-sn-glycerol 3-phosphate) by esterifying an acyl-group to the sn-2 position of the glycerol backbone. PA is then transferred to the inner mitochondrial membrane to continue cardiolipin synthesis. Fourth, magnesium-dependent phosphatidate cytidylyltransferase catalyzes the conversion of PA into CDP-diacylglycerol. Fifth, CDP-diacylglycerol--glycerol-3-phosphate 3-phosphatidyltransferase synthesizes phosphatidylglycerophosphate (PGP). Sixth, phosphatidylglycerophosphatase and protein-tyrosine phosphatase dephosphorylates PGP to form phosphatidylglycerol (PG). Last, cardiolipin synthase catalyzes the synthesis of cardiolipin by transferring a phosphatidyl group from a second CDP-diacylglycerol to PG. It requires a divalent metal cation cofactor.